One subsystem of azospira_genomic (mishakula-group/community_sampling), a genome-scale metabolic model of an organism or community that the file does not name: 3 reactions and 15 genes.
The model file names no subsystems; reactions are grouped by the subsystem or pathway that their identifiers have in BiGG, VMH, KEGG or MetaCyc, so a group may be only a fragment of its pathway.

- H2O0 [oryzae_c] + ATP0 [oryzae_c] + 0.01 oryzae_ATPM_oryzae_c upper bound [fraction_reaction] -> Phosphate0 [oryzae_c] + H+0 [oryzae_c] + ADP0 [oryzae_c]. ATP phosphohydrolase (EC 7.1.2.2, 3.6.3.14), encoded by (oryzae_NC_016616_1_870272_871804 and oryzae_NC_016616_1_872721_874121) or oryzae_NC_016616_1_256934_255927 or oryzae_NC_016616_1_2911196_2912905 or oryzae_NC_016616_1_3268484_3267717 or oryzae_NC_016616_1_564014_565033 or NC_016616_1_82797_81301 [oryzae_NC_016616_1_82797_81301].
- NAD0 [oryzae_c] + 2 Mycothiol0 [oryzae_c] + 0.01 oryzae_rxn03981_oryzae_c0_oryzae_c upper bound [fraction_reaction] <-> H+0 [oryzae_c] + NADH0 [oryzae_c] + Mycothione0 [oryzae_c] + 0.01 oryzae_rxn03981_oryzae_c0_oryzae_c lower bound [fraction_reaction]. mycothiol:NAD+ oxidoreductase (EC 1.8.1.15), no gene assigned.
- H2O0 [oryzae_c] + ATP0 [oryzae_c] + fe30 [oryzae_e] + 0.01 oryzae_FE3abc upper bound [fraction_reaction] -> Phosphate0 [oryzae_c] + H+0 [oryzae_c] + fe30 [oryzae_c] + ADP0 [oryzae_c]. ATP phosphohydrolase (ferric-ion-transporting), encoded by oryzae_NC_016616_1_1216143_1215058 or oryzae_NC_016616_1_1731256_1733577 or oryzae_NC_016616_1_2350975_2352750 or oryzae_NC_016616_1_256940_256071 or oryzae_NC_016616_1_3148621_3147017 or oryzae_NC_016616_1_3187160_3188482 or oryzae_NC_016616_1_3239636_3238221 or oryzae_NC_016616_1_334627_336306.

Genes: oryzae_NC_016616_1_870272_871804, oryzae_NC_016616_1_872721_874121, oryzae_NC_016616_1_256934_255927, oryzae_NC_016616_1_2911196_2912905, oryzae_NC_016616_1_3268484_3267717, oryzae_NC_016616_1_564014_565033, NC_016616_1_82797_81301, oryzae_NC_016616_1_1216143_1215058, oryzae_NC_016616_1_1731256_1733577, oryzae_NC_016616_1_2350975_2352750, oryzae_NC_016616_1_256940_256071, oryzae_NC_016616_1_3148621_3147017, oryzae_NC_016616_1_3187160_3188482, oryzae_NC_016616_1_3239636_3238221, oryzae_NC_016616_1_334627_336306

Subsystem: arsenate detoxification III (mycothiol)